Tyrosine metabolism in Escherichia coli 2851500
Subsystem of AGORA2 Escherichia coli 2851500, a genome-scale metabolic model of Escherichia coli 2851500, version 2.01. It holds 19 reactions and 30 genes.

reaction | equation | compartment | EC | gene rule | PMID
34DHOXPEGOX: 3, 4-Dihydroxyphenylethyleneglycol:NAD+ Oxidoreductase | 3,4-Dihydroxymandelaldehyde + proton + Nicotinamide adenine dinucleotide - reduced ⇌ 3,4-Dihydroxyphenylethyleneglycol + Nicotinamide adenine dinucleotide | cytosol | 1.1.1.1 | EC2851500_RS02715 or EC2851500_RS25035 or EC2851500_RS21175 or WP_000737340.1 or EC2851500_RS08775 or WP_071596638.1 or EC2851500_RS07795 or WP_001349988.1 | -
3HPHACOX: 3-Hydroxyphenylacetate,NADH:oxygen oxidoreductase (3-hydroxylating) | 3-Hydroxyphenylacetate + proton + Nicotinamide adenine dinucleotide - reduced + O2 → (3,4-dihydroxyphenyl)acetate + Water + Nicotinamide adenine dinucleotide | cytosol | 1.14.13.3 | EC2851500_RS25435 | -
DHPDO: 3,4-dihydroxyphenylacetate 2,3-dioxygenase | (3,4-dihydroxyphenyl)acetate + O2 → 5-Carboxymethyl-2-hydroxymuconate semialdehyde + proton | cytosol | 1.13.11.15 | (WP_000516990.1 or EC2851500_RS25465) or (WP_000516990.1 or EC2851500_RS25465) | -
4C2HM6SADH: 4 carboxy 2 hydroxymuconate 6 semialdehyde dehydrogenase | 5-Carboxymethyl-2-hydroxymuconate semialdehyde + Water + Nicotinamide adenine dinucleotide → 5-Carboxymethyl-2-hydroxymuconate + 2 proton + Nicotinamide adenine dinucleotide - reduced | cytosol | 1.1.1.312 | WP_001388845.1 or EC2851500_RS25470 | -
5CM2HMUDI: 5 carboxymethyl 2 hydroxymuconate delta isomerase | 5-Carboxymethyl-2-hydroxymuconate ⇌ 5-Carboxy-2-oxohept-3-enedioate | cytosol | 5.3.3.10 | EC2851500_RS25460 | -
5C2O3EDDC: 5 carboxy 2 oxohept 3 enedioate decarboxylation | 5-Carboxy-2-oxohept-3-enedioate + proton → 2-Hydroxyhepta-2-4-dienedioate + Carbon dioxide | cytosol | 4.1.1.68 | EC2851500_RS25475 | -
HHDDI: 2-hydroxyhepta-2,4-diene-1,7-dioate isomerase | 2-Hydroxyhepta-2-4-dienedioate ⇌ 2-Oxohept-3-ene-1,7-dioate | cytosol | 4.1.1.68 | WP_000679092.1 or EC2851500_RS25475 | -
OHEDH: 2-oxo-hept-3-ene-1,7-dioate hydratase | 2-Oxohept-3-ene-1,7-dioate + Water → 2,4-Dihydroxyhept-2-enedioate | cytosol | 4.2.1.- | EC2851500_RS25455 or WP_000459750.1 | -
DHEDAA: 2,4-dihydroxyhept-2-ene-1,7-dioic acid aldolase | 2,4-Dihydroxyhept-2-enedioate → Pyruvate + Succinic semialdehyde | cytosol | 4.1.2.52 | EC2851500_RS25450 | -
L_AROND: Arogenate dehydrogenase (NAD+) | L-Arogenate + Nicotinamide adenine dinucleotide ⇌ Carbon dioxide + Nicotinamide adenine dinucleotide - reduced + L-tyrosine | cytosol | 1.3.1.43 | 1116128.3.2960_10_23.peg | -
2IMZS: 2-iminoacetate synthase | S-Adenosyl-L-methionine + Nicotinamide adenine dinucleotide phosphate - reduced + L-tyrosine ⇌ 5-Deoxyadenosine + proton + Iminoglycine + L-methionine + Nicotinamide adenine dinucleotide phosphate + p-Cresol | cytosol | - | 1116128.3.4572.peg | -
TYRTA: Tyrosine Transaminase | 2-Oxoglutarate + L-tyrosine ⇌ 3-(4-hydroxyphenyl)pyruvate + L-glutamate | cytosol | 2.6.1.1, 2.6.1.5, 2.6.1.57, 2.6.1.9 | 1116128.3.1163_21.peg or 1116128.3.2344_20.peg or 1116128.3.4642_16.peg or 1116128.3.4950_21.peg | -
34HPPOR: 4-Hydroxyphenylpyruvate:Oxygen Oxidoreductase | 3-(4-hydroxyphenyl)pyruvate + O2 → Carbon dioxide + homogentisate | cytosol | 1.13.11.27 | EC2851500_RS24740 or EC2851500_RS24740 | -
34HPPORdc: 4-Hydroxyphenylpyruvate:oxygen oxidoreductase (decarboxylating) | 2 3-(4-hydroxyphenyl)pyruvate + O2 → 2 4-hydroxyphenylacetate + 2 Carbon dioxide | cytosol | - | WP_000815350.1 | -
4HP34DHPD: 4-hydroxyphenylacetate,nadh[c]:oxygen oxidoreductase (3-hydroxylating) | 4-hydroxyphenylacetate + proton + Nicotinamide adenine dinucleotide - reduced + O2 → (3,4-dihydroxyphenyl)acetate + Water + Nicotinamide adenine dinucleotide | cytosol | 1.14.13.3 | EC2851500_RS25435 | -
MPTI: 3-Maleylpyruvate cis-trans-isomerase | Maleylpyruvate ⇌ 3-Fumarylpyruvate | cytosol | - | WP_000861334.1 | -
PPND: prephenate dehydrogenase | Nicotinamide adenine dinucleotide + Prephenate → 3-(4-hydroxyphenyl)pyruvate + Carbon dioxide + Nicotinamide adenine dinucleotide - reduced | cytosol | 1.3.1.12 | 1116128.3.2960_10_23.peg | -
PPND2: PrephenateNADP+ oxidoreductase(decarboxylating) | Nicotinamide adenine dinucleotide phosphate + Prephenate → 3-(4-hydroxyphenyl)pyruvate + Carbon dioxide + Nicotinamide adenine dinucleotide phosphate - reduced | cytosol | 1.3.1.13 | EC2851500_RS15275 | -
TYROXDAc: Tyramine:Oxygen Oxidoreductase (Deaminating) (Flavin-Containing) (Cytosol) | Water + O2 + Tyramine → (4-hydroxyphenyl)acetaldehyde + Hydrogen peroxide + Ammonium | cytosol | 1.4.3.21, 1.4.3.4, 1.4.9.2, 1.4.99.4 | EC2851500_RS08465 | -

Genes: 1116128.3.4572.peg, EC2851500_RS02715, EC2851500_RS25035, EC2851500_RS21175, WP_000737340.1, EC2851500_RS08775, WP_071596638.1, EC2851500_RS07795, WP_001349988.1, EC2851500_RS24740, WP_000815350.1, EC2851500_RS25435, WP_001388845.1, EC2851500_RS25470, EC2851500_RS25475, EC2851500_RS25460, EC2851500_RS25450, WP_000516990.1, EC2851500_RS25465, WP_000679092.1, 1116128.3.2960_10_23.peg, WP_000861334.1, EC2851500_RS25455, WP_000459750.1, EC2851500_RS15275, EC2851500_RS08465, 1116128.3.1163_21.peg, 1116128.3.2344_20.peg, 1116128.3.4642_16.peg, 1116128.3.4950_21.peg